Histidine metabolism in an organism or community that the file does not name
Subsystem of SRR9220557.asm1 (Gibbons-Lab/2021_microbiome_course_data), a genome-scale metabolic model of an organism or community that the file does not name. It holds 14 reactions and 11 genes.
The model file names no subsystems; reactions are grouped by the subsystem or pathway that their identifiers have in BiGG, VMH, KEGG or MetaCyc, so a group may be only a fragment of its pathway.

reaction | equation | compartment | EC | gene rule | PMID
ALLTAHr: Allantoate amidinohydrolase  reversible | Allantoate + H2O ⇌ (-)-Ureidoglycolate + Urea | cytosol | 3.5.3.4 | - | -
PRPPS: Phosphoribosylpyrophosphate synthetase | ATP + Alpha-D-Ribose 5-phosphate ⇌ AMP + H+ + 5-Phospho-alpha-D-ribose 1-diphosphate | cytosol | 2.7.6.1 | k141_12_160 or k141_13_143 | -
ATPPRT: ATP phosphoribosyltransferase | ATP + 5-Phospho-alpha-D-ribose 1-diphosphate → Diphosphate + 1-(5-Phosphoribosyl)-ATP | cytosol | 2.4.2.17 | k141_13_124 | -
PRATPP: Phosphoribosyl-ATP pyrophosphatase | H2O + 1-(5-Phosphoribosyl)-ATP → H+ + Diphosphate + 1-(5-Phosphoribosyl)-AMP | cytosol | 3.6.1.31 | k141_13_125 or k141_13_131 or k141_13_379 | -
PRAMPC: Phosphoribosyl-AMP cyclohydrolase | H2O + 1-(5-Phosphoribosyl)-AMP → 1-(5-Phosphoribosyl)-5-[(5-phosphoribosylamino)methylideneamino]imidazole-4-carboxamide | cytosol | 3.5.4.19 | k141_13_131 or k141_13_379 | -
PRMICI: 1-(5-phosphoribosyl)-5-[(5-phosphoribosylamino)methylideneamino)imidazole-4-carboxamide isomerase | 1-(5-Phosphoribosyl)-5-[(5-phosphoribosylamino)methylideneamino]imidazole-4-carboxamide ⇌ 5-[(5-phospho-1-deoxyribulos-1-ylamino)methylideneamino]-1-(5-phosphoribosyl)imidazole-4-carboxamide | cytosol | 5.3.1.16 | k141_13_132 or k141_13_374 | -
IG3PS: Imidazole-glycerol-3-phosphate synthase | L-Glutamine + 5-[(5-phospho-1-deoxyribulos-1-ylamino)methylideneamino]-1-(5-phosphoribosyl)imidazole-4-carboxamide → 5-Amino-1-(5-Phospho-D-ribosyl)imidazole-4-carboxamide + D-erythro-1-(Imidazol-4-yl)glycerol 3-phosphate + L-Glutamate + H+ | cytosol | 2.4.2.-, 4.1.3.- | k141_13_132 or (k141_13_132 and k141_13_375) | -
IGPDH: Imidazoleglycerol-phosphate dehydratase | D-erythro-1-(Imidazol-4-yl)glycerol 3-phosphate → H2O + 3-(Imidazol-4-yl)-2-oxopropyl phosphate | cytosol | 4.2.1.19 | k141_13_377 | -
HSTPT: Histidinol-phosphate transaminase | L-Glutamate + 3-(Imidazol-4-yl)-2-oxopropyl phosphate → 2-Oxoglutarate + L-Histidinol phosphate | cytosol | 2.6.1.9 | k141_13_378 | -
HISTP: Histidinol-phosphatase | H2O + L-Histidinol phosphate → L-Histidinol + Phosphate | cytosol | 3.1.3.15 | k141_13_377 | -
HDH: Histidinol dehydrogenase, cytosol | H2O + L-Histidinol + 2 NAD+ → 3 H+ + L-Histidine + 2 NADH | cytosol | 1.1.1.23 | k141_13_379 | -
HISTD: Histidinol dehydrogenase | H2O + L-Histidinol + 2 NAD+ → 3 H+ + L-Histidine + 2 NADH | cytosol | 1.1.1.23 | k141_13_379 | -
HISTDa: Histidinol dehydrogenase step (Histidinal forming) | L-Histidinol + NAD+ ⇌ H+ + L-histidinal + NADH | cytosol | - | k141_13_379 | -
HISTDb: Histidinol dehydrogenase (histidine forming) | H2O + L-histidinal + NAD+ → 2 H+ + L-Histidine + NADH | cytosol | - | k141_13_379 | -